Inositol phosphate metabolism in Homo sapiens
Subsystem of blankName (saracardoso/Metabolic_Models), a genome-scale metabolic model of Homo sapiens. It holds 87 reactions and 108 genes.

1. MAR07654, EC 2.7.4.21
   5-pp-inspP5 + H2O -> H+ + myo-inositol-hexakisphosphate + Pi  (nucleus)
   Genes: IP6K2 or PPIP5K2 or IP6K3 or PPIP5K1 or IP6K1
   KEGG R05779; MetaNetX MNXR103044 Closed in the default model.

2. MAR08800, EC 2.7.1.151
   1D-myo-inositol-1,3,4,6-tetrakisphosphate + ATP -> 1D-myo-inositol-1,3,4,5,6-pentakisphosphate + ADP + H+  (nucleus)
   Genes: IPMK
   KEGG R03478; MetaNetX MNXR100888

3. MAR08836, EC 2.7.4.21
   1D-myo-inositol-bisdiphosphate-tetrakisphosphate + 2 H2O -> 1D-myo-inositol-1,3,4,5,6-pentakisphosphate + H+ + Pi + PPi  (nucleus)
   Genes: IP6K2 or PPIP5K2 or IP6K3 or PPIP5K1 or IP6K1
   MetaNetX MNXR101556 Closed in the default model.

4. MAR00663, EC 3.1.4.11
   H2O + PI pool -> 1,2-diacylglycerol-LD-PI pool + H+ + inositol-1-phosphate  (cytosol)
   Genes: PLCB4 or PLCH1 or PLCD4 or PLCL1 or PLCG1 or PLCB2 or PLCE1 or PLCZ1 or PLCH2 or PLCB3 or PLCL2 or PLCD3 or PLCB1 or PLCD1 or PLCG2 or PLCXD2
   Evidence: PMID 11509606, 7356635
   MetaNetX MNXR102851 Closed in the default model.

5. MAR04308, EC 5.5.1.4
   inositol-1-phosphate -> glucose-6-phosphate  (cytosol)
   Genes: ISYNA1
   Evidence: PMID 12941308
   KEGG R00840; MetaNetX MNXR101571

6. MAR06572, EC 5.5.1.4
   glucose-6-phosphate -> 1D-myo-inositol-3-phosphate  (cytosol)
   Genes: ISYNA1
   KEGG R07324; MetaNetX MNXR101575

7. MAR06571, EC 3.1.3.25
   1D-myo-inositol-3-phosphate + H2O -> inositol + Pi  (cytosol)
   Genes: BPNT2 or IMPA1 or IMPA2
   KEGG R01187; MetaNetX MNXR101574

8. MAR06539, EC 1.13.99.1
   inositol + O2 -> glucuronate + H+ + H2O  (cytosol)
   Genes: MIOX
   Evidence: PMID 15504367, 2226462, 6822903
   Rhea 23697, 23696; KEGG R01184; MetaNetX MNXR100839 Closed in the default model.

9. MAR06540, EC 3.1.3.25
   H2O + inositol-1-phosphate -> inositol + Pi  (cytosol)
   Genes: BPNT2 or IMPA1 or IMPA2
   Evidence: PMID 1319157, 2829849, 2906139, 2999094
   KEGG R01185; MetaNetX MNXR101570 Closed in the default model.

10. MAR06542, EC 2.7.1.137
   ATP + PI pool -> 1-phosphatidyl-1D-myo-inositol-3-phosphate + ADP + H+  (cytosol)
   Genes: PIK3C3
   KEGG R03362

11. MAR06543, EC 3.1.3.64
   1-phosphatidyl-1D-myo-inositol-3-phosphate + H2O -> PI pool + Pi  (cytosol)
   Genes: MTMR12 or MTM1
   Evidence: PMID 7556092
   KEGG R03363; MetaNetX MNXR102704

12. MAR06546, EC 2.7.1.67
   ATP + PI pool -> 1-phosphatidyl-1D-myo-inositol-4-phosphate + ADP + H+  (cytosol)
   Genes: PI4K2B or PI4KB or PI4K2A or PI4KA
   Evidence: PMID 7556092
   KEGG R03361; MetaNetX MNXR102763, MNXR102843

13. MAR06547, EC 3.1.3.-
   1-phosphatidyl-1D-myo-inositol-4-phosphate + H2O -> PI pool + Pi  (cytosol)
   Genes: MTMR7 or PHPT1 or MTMR1 or MTMR2 or MTMR8 or TNS2 or NT5DC3 or FIG4 or PLPPR5 or NT5C or SGPP1 or CTDSPL2 or PTPRQ or MTMR6 or DUSP11 or PTPDC1 or PLPP7 or SGPP2 or MTMR14 or INPPL1 or PMPCA or INPP5F or NT5M or PLPP6 or SACM1L or MDP1
   Evidence: PMID 7556092
   KEGG R03361; MetaNetX MNXR102763, MNXR102843 Closed in the default model.

14. MAR06579, EC 2.7.1.68
   ATP + PI pool -> 1-phosphatidyl-1D-myo-inositol-5-phosphate + ADP + H+  (cytosol)
   Genes: PIP5K1B or PIP5K1A or PIP5KL1 or PIP5K1C
   Evidence: PMID 9211928, 10231032, 11493657, 10358929

15. MAR06554, EC 2.7.1.149
   1-phosphatidyl-1D-myo-inositol-5-phosphate + ATP -> ADP + H+ + phosphatidylinositol-4,5-bisphosphate  (cytosol)
   Genes: PIP4K2A or PIP4K2C or PIP4K2B
   Evidence: PMID 9356448, 7567999, 11756679, 9295334, 7567999, 11756679, 9356448, 7556092
   KEGG R05803; MetaNetX MNXR102819

16. MAR06552, EC 3.1.3.36
   H2O + phosphatidylinositol-4,5-bisphosphate -> 1-phosphatidyl-1D-myo-inositol-4-phosphate + Pi  (cytosol)
   Genes: SYNJ2 or OCRL or INPP5E or SYNJ1 or INPP5B
   KEGG R04404; MetaNetX MNXR102726

17. MAR06548, EC 2.7.1.154
   1-phosphatidyl-1D-myo-inositol-4-phosphate + ATP -> 1-phosphatidyl-1D-myo-inositol-3,4-bisphosphate + ADP + H+  (cytosol)
   Genes: (PIK3C2A and PIK3C2B) or PIK3C2G or PIK3R5
   KEGG R05795; MetaNetX MNXR102762

18. MAR06549, EC 3.1.3.66
   1-phosphatidyl-1D-myo-inositol-3,4-bisphosphate + H2O -> 1-phosphatidyl-1D-myo-inositol-3-phosphate + Pi  (cytosol)
   Genes: INPP4A or INPP4B
   KEGG R07299; MetaNetX MNXR102682

19. MAR06544, EC 2.7.1.150
   1-phosphatidyl-1D-myo-inositol-3-phosphate + ATP -> 1-phosphatidyl-myo-inositol-3,5-bisphosphate + ADP + H+  (cytosol)
   Genes: PIKFYVE
   Evidence: PMID 9211928, 10231032, 11493657, 10358929
   KEGG R05802; MetaNetX MNXR102711

20. MAR06545, EC 3.1.3.-
   1-phosphatidyl-myo-inositol-3,5-bisphosphate + H2O -> 1-phosphatidyl-1D-myo-inositol-3-phosphate + Pi  (cytosol)
   Genes: MTMR7 or PHPT1 or MTMR1 or MTMR2 or MTMR8 or TNS2 or NT5DC3 or FIG4 or PLPPR5 or NT5C or SGPP1 or CTDSPL2 or PTPRQ or MTMR6 or DUSP11 or PTPDC1 or PLPP7 or SGPP2 or MTMR14 or INPPL1 or PMPCA or INPP5F or ASB12 or NT5M or PLPP6 or SACM1L or MDP1

21. MAR08813, EC 2.7.1.68
   1-phosphatidyl-1D-myo-inositol-3-phosphate + ATP -> 1-phosphatidyl-1D-myo-inositol-3,4-bisphosphate + ADP + H+  (cytosol)
   Genes: PIP5K1B or PIP5K1A or PIP5KL1 or PIP5K1C
   MetaNetX MNXR102706

22. MAR06550, EC 3.1.3.67
   1-phosphatidyl-1D-myo-inositol-3,4-bisphosphate + H2O -> 1-phosphatidyl-1D-myo-inositol-4-phosphate + Pi  (cytosol)
   Genes: TPTE2 or PTEN
   KEGG R06875

23. MAR06551, EC 2.7.1.68
   1-phosphatidyl-1D-myo-inositol-4-phosphate + ATP -> ADP + H+ + phosphatidylinositol-4,5-bisphosphate  (cytosol)
   Genes: PIP5K1B or PIP5K1A or PIP5KL1 or PIP5K1C
   KEGG R03469; MetaNetX MNXR102789

24. MAR06553, EC 3.1.3.78
   H2O + phosphatidylinositol-4,5-bisphosphate -> 1-phosphatidyl-1D-myo-inositol-5-phosphate + Pi  (cytosol)
   Genes: PIP4P2 or PIP4P1
   KEGG R08981

25. MAR06583, EC 3.1.3.67
   1-phosphatidyl-1D-myo-inositol-5-phosphate + H2O -> PI pool + Pi  (cytosol)
   Genes: TPTE2 or PTEN
   Evidence: PMID 7556092, 9367831

26. MAR06587, EC 2.7.1.137
   1-phosphatidyl-1D-myo-inositol-5-phosphate + ATP -> 1-phosphatidyl-myo-inositol-3,5-bisphosphate + ADP + H+  (cytosol)
   Genes: PIK3C3
   Evidence: PMID 9211928, 9043658, 11493657, 10358929

27. MAR08824, EC 2.7.1.137
   1-phosphatidyl-1D-myo-inositol-5-phosphate + ATP -> ADP + H+ + phosphatidylinositol-3,5-bisphosphate  (cytosol)
   Genes: PIK3C3
   MetaNetX MNXR102816

28. MAR06591, EC 3.1.3.-
   H2O + phosphatidylinositol-3,5-bisphosphate -> 1-phosphatidyl-1D-myo-inositol-5-phosphate + Pi  (cytosol)
   Genes: MTMR7 or PHPT1 or MTMR1 or MTMR2 or MTMR8 or TNS2 or NT5DC3 or FIG4 or PLPPR5 or NT5C or SGPP1 or CTDSPL2 or PTPRQ or MTMR6 or DUSP11 or PTPDC1 or PLPP7 or SGPP2 or MTMR14 or INPPL1 or PMPCA or INPP5F or NT5M or PLPP6 or SACM1L or MDP1
   Evidence: PMID 7556092
   MetaNetX MNXR102702

29. MAR06595, EC 2.7.1.68
   ATP + phosphatidylinositol-3,5-bisphosphate -> ADP + H+ + phosphatidylinositol-3,4,5-trisphosphate  (cytosol)
   Genes: PIP5K1B or PIP5K1A or PIP5KL1 or PIP5K1C
   Evidence: PMID 9211928, 10231032, 11493657, 10358929

30. MAR06556, EC 3.1.3.67
   H2O + phosphatidylinositol-3,4,5-trisphosphate -> phosphatidylinositol-4,5-bisphosphate + Pi  (cytosol)
   Genes: TPTE2 or PTEN
   KEGG R04513; MetaNetX MNXR102677

31. MAR06555, EC 2.7.1.153
   ATP + phosphatidylinositol-4,5-bisphosphate -> ADP + H+ + phosphatidylinositol-3,4,5-trisphosphate  (cytosol)
   Genes: (PIK3CA and PIK3R1) or PIK3CB or PIK3R2 or PIK3CG or PIK3R3 or HCST or PIK3R5 or PIK3CD or PIK3R6
   KEGG R04545; MetaNetX MNXR102715 Closed in the default model.

32. MAR06557, EC 3.1.3.-
   H2O + phosphatidylinositol-3,4,5-trisphosphate -> 1-phosphatidyl-1D-myo-inositol-3,4-bisphosphate + Pi  (cytosol)
   Genes: MTMR7 or PHPT1 or MTMR1 or MTMR2 or MTMR8 or TNS2 or NT5DC3 or FIG4 or PLPPR5 or NT5C or SGPP1 or CTDSPL2 or PTPRQ or MTMR6 or DUSP11 or PTPDC1 or PLPP7 or SGPP2 or MTMR14 or INPPL1 or PMPCA or INPP5F or ASB12 or NT5M or PLPP6 or SACM1L or MDP1
   Evidence: PMID 7556092
   KEGG R09827

33. MAR06592, EC 2.7.1.68
   1-phosphatidyl-1D-myo-inositol-3,4-bisphosphate + ATP -> ADP + H+ + phosphatidylinositol-3,4,5-trisphosphate  (cytosol)
   Genes: PIP5K1B or PIP5K1A or PIP5KL1 or PIP5K1C
   Evidence: PMID 9211928, 10231032, 11493657, 10358929

34. MAR06558, EC 3.1.3.67
   H2O + phosphatidylinositol-3,4,5-trisphosphate -> phosphatidylinositol-3,5-bisphosphate + Pi  (cytosol)
   Genes: TPTE2 or PTEN
   Evidence: PMID 7556092

35. MAR06559, EC 3.1.4.11
   H2O + phosphatidylinositol-4,5-bisphosphate -> 1,2-diacylglycerol-LD-PI pool + D-myo-inositol-1,4,5-trisphosphate + H+  (cytosol)
   Genes: PLCB4 or PLCH1 or PLCD4 or PLCL1 or PLCG1 or PLCB2 or PLCE1 or PLCZ1 or PLCH2 or PLCB3 or PLCL2 or PLCD3 or PLCB1 or PLCD1 or PLCG2 or PLCXD2
   KEGG R03435; MetaNetX MNXR108168 Closed in the default model.

36. MAR06560, EC 3.1.3.56
   D-myo-inositol-1,4,5-trisphosphate + H2O -> 1D-myo-inositol-1,4-bisphosphate + Pi  (cytosol)
   Genes: INPP5A or INPP5K or INPP5J
   KEGG R03394; MetaNetX MNXR108142 Closed in the default model.

37. MAR06561, EC 3.1.3.57
   1D-myo-inositol-1,4-bisphosphate + H2O -> 1D-myo-inositol-4-phosphate + Pi  (cytosol)
   Genes: INPP1
   KEGG R03393; MetaNetX MNXR108141

38. MAR06562, EC 3.1.3.25
   1D-myo-inositol-4-phosphate + H2O -> inositol + Pi  (cytosol)
   Genes: BPNT2 or IMPA1 or IMPA2
   KEGG R01186; MetaNetX MNXR101579

39. MAR08806
   1D-myo-inositol-1,4-bisphosphate + H2O -> inositol-1-phosphate + Pi  (cytosol)
   MetaNetX MNXR101567 Closed in the default model.

40. MAR06563, EC 2.7.1.127
   ATP + D-myo-inositol-1,4,5-trisphosphate -> 1D-myo-inositol-1,3,4,5-tetrakisphosphate + ADP + H+  (cytosol)
   Genes: ITPKC or ITPKA or ITPKB
   KEGG R03433; MetaNetX MNXR108166

41. MAR06564, EC 3.1.3.62
   1D-myo-inositol-1,3,4,5-tetrakisphosphate + H2O -> D-myo-inositol-1,4,5-trisphosphate + Pi  (cytosol)
   Genes: MINPP1
   KEGG R03434; MetaNetX MNXR108167

42. MAR06573, EC 2.7.1.151
   ATP + D-myo-inositol-1,4,5-trisphosphate -> 1D-myo-inositol-1,4,5,6-tetrakisphosphate + ADP + H+  (cytosol)
   Genes: IPMK
   KEGG R05800; MetaNetX MNXR109847

43. MAR06574, EC 2.7.1.151
   1D-myo-inositol-1,4,5,6-tetrakisphosphate + ATP -> 1D-myo-inositol-1,3,4,5,6-pentakisphosphate + ADP + H+  (cytosol)
   Genes: IPMK
   KEGG R05801; MetaNetX MNXR109848

44. MAR06576, EC 2.7.1.158
   1D-myo-inositol-1,3,4,5,6-pentakisphosphate + ATP -> ADP + H+ + myo-inositol-hexakisphosphate  (cytosol)
   Genes: IPPK
   KEGG R05202; MetaNetX MNXR109392

45. MAR07652, EC 2.7.4.21
   ATP + myo-inositol-hexakisphosphate -> 5-pp-inspP5 + ADP  (cytosol)
   Genes: IP6K2 or PPIP5K2 or IP6K3 or PPIP5K1 or IP6K1
   KEGG R09087; MetaNetX MNXR101584

46. MAR07655, EC 3.6.1.52
   5-pp-inspP5 + H2O -> H+ + myo-inositol-hexakisphosphate + Pi  (cytosol)
   Genes: NUDT10 or NUDT4 or NUDT11 or NUDT3
   KEGG R05779; MetaNetX MNXR103044 Closed in the default model.

47. MAR07656, EC 2.7.4.24
   5-pp-inspP5 + ATP -> 1D-myo-inositol-bisdiphosphate-tetrakisphosphate + ADP  (cytosol)
   Genes: PPIP5K2 or PPIP5K1
   KEGG R08964; MetaNetX MNXR112453

48. MAR08835, EC 2.7.4.21
   1D-myo-inositol-bisdiphosphate-tetrakisphosphate + 2 H2O -> 1D-myo-inositol-1,3,4,5,6-pentakisphosphate + H+ + Pi + PPi  (cytosol)
   Genes: IP6K2 or PPIP5K2 or IP6K3 or PPIP5K1 or IP6K1
   MetaNetX MNXR101556

49. MAR10067
   1D-myo-inositol-1,3,4,5,6-pentakisphosphate + H2O -> 1D-myo-inositol-1,4,5,6-tetrakisphosphate + Pi  (cytosol)
   Genes: IPMK

50. MAR10068
   1D-myo-inositol-1,4,5,6-tetrakisphosphate + H2O -> D-myo-inositol-1,4,5-trisphosphate + Pi  (cytosol)

51. MAR06565, EC 3.1.3.56, 3.1.3.86
   1D-myo-inositol-1,3,4,5-tetrakisphosphate + H2O -> 1D-myo-inositol-1,3,4-trisphosphate + Pi  (cytosol)
   Genes: INPP5A or INPP5K or INPP5D or INPP5J
   KEGG R03430; MetaNetX MNXR108164

52. MAR06566, EC 2.7.1.159
   1D-myo-inositol-1,3,4-trisphosphate + ATP -> 1D-myo-inositol-1,3,4,5-tetrakisphosphate + ADP + H+  (cytosol)
   Genes: ITPK1
   KEGG R03428; MetaNetX MNXR108162

53. MAR06567, EC 2.7.1.159
   1D-myo-inositol-1,3,4-trisphosphate + ATP -> 1D-myo-inositol-1,3,4,6-tetrakisphosphate + ADP + H+  (cytosol)
   Genes: ITPK1
   KEGG R03429; MetaNetX MNXR108163

54. MAR06568, EC 2.7.1.140
   1D-myo-inositol-1,3,4,6-tetrakisphosphate + ATP -> 1D-myo-inositol-1,3,4,5,6-pentakisphosphate + ADP + H+  (cytosol)
   Genes: IPMK
   KEGG R03478; MetaNetX MNXR108200

55. MAR06569, EC 3.1.3.57
   1D-myo-inositol-1,3,4-trisphosphate + H2O -> 1D-myo-inositol-3,4-bisphosphate + Pi  (cytosol)
   Genes: INPP1
   KEGG R03427; MetaNetX MNXR108161

56. MAR06570, EC 3.1.3.66
   1D-myo-inositol-3,4-bisphosphate + H2O -> 1D-myo-inositol-3-phosphate + Pi  (cytosol)
   Genes: INPP4A or INPP4B
   KEGG R04372; MetaNetX MNXR108849

57. MAR08801
   1D-myo-inositol-1,3,4-trisphosphate + H2O -> inositol-1,3-bisphosphate + Pi  (cytosol)
   MetaNetX MNXR101560

58. MAR08802
   H2O + inositol-1,3-bisphosphate -> inositol-1-phosphate + Pi  (cytosol)
   Genes: MTM1
   KEGG R03330; MetaNetX MNXR101563

59. MAR08822, EC 3.1.4.11
   1-phosphatidyl-1D-myo-inositol-4-phosphate + H2O -> 1,2-diacylglycerol-LD-PI pool + 1D-myo-inositol-1,4-bisphosphate + H+  (cytosol)
   Genes: PLCB4 or PLCH1 or PLCD4 or PLCL1 or PLCG1 or PLCB2 or PLCE1 or PLCZ1 or PLCH2 or PLCB3 or PLCL2 or PLCD3 or PLCB1 or PLCD1 or PLCG2 or PLCXD2
   MetaNetX MNXR102790 Closed in the default model.

60. MAR08815, EC 2.7.1.68
   1-phosphatidyl-1D-myo-inositol-3-phosphate + ATP -> ADP + H+ + phosphatidylinositol-3,5-bisphosphate  (cytosol)
   Genes: PIP5K1B or PIP5K1A or PIP5KL1 or PIP5K1C
   MetaNetX MNXR102709

61. MAR06580, EC 2.7.1.68
   ATP + PI pool -> 1-phosphatidyl-1D-myo-inositol-5-phosphate + ADP + H+  (Golgi apparatus)
   Genes: PIP5K1B or PIP5K1A or PIP5KL1 or PIP5K1C
   Evidence: PMID 9211928, 10231032, 11493657, 10358929
   MetaNetX MNXR102845

62. MAR06584, EC 3.1.3.67
   1-phosphatidyl-1D-myo-inositol-5-phosphate + H2O -> PI pool + Pi  (Golgi apparatus)
   Genes: TPTE2 or PTEN
   Evidence: PMID 7556092, 9367831

63. MAR06581, EC 2.7.1.68
   ATP + PI pool -> 1-phosphatidyl-1D-myo-inositol-5-phosphate + ADP + H+  (endoplasmic reticulum)
   Genes: PIP5K1B or PIP5K1A or PIP5KL1 or PIP5K1C
   Evidence: PMID 9211928, 10231032, 11493657, 10358929
   MetaNetX MNXR102845

64. MAR06585, EC 3.1.3.67
   1-phosphatidyl-1D-myo-inositol-5-phosphate + H2O -> PI pool + Pi  (endoplasmic reticulum)
   Genes: TPTE2 or PTEN
   Evidence: PMID 7556092, 9367831
   MetaNetX MNXR103512

65. MAR08799, EC 2.7.1.151
   1D-myo-inositol-1,3,4,5-tetrakisphosphate + ATP -> 1D-myo-inositol-1,3,4,5,6-pentakisphosphate + ADP + H+  (nucleus)
   Genes: IPMK
   MetaNetX MNXR101558

66. MAR08803, EC 2.7.1.151
   1D-myo-inositol-1,4,5,6-tetrakisphosphate + ATP -> 1D-myo-inositol-1,3,4,5,6-pentakisphosphate + ADP + H+  (nucleus)
   Genes: IPMK
   KEGG R05801; MetaNetX MNXR95817

67. MAR08804, EC 2.7.1.151
   ATP + D-myo-inositol-1,4,5-trisphosphate -> 1D-myo-inositol-1,4,5,6-tetrakisphosphate + ADP + H+  (nucleus)
   Genes: IPMK
   KEGG R05800; MetaNetX MNXR95818

68. MAR08805, EC 2.7.1.151
   ATP + D-myo-inositol-1,4,5-trisphosphate -> 1D-myo-inositol-1,3,4,5-tetrakisphosphate + ADP + H+  (nucleus)
   Genes: IPMK
   KEGG R03433; MetaNetX MNXR101564

69. MAR08807, EC 3.1.3.67
   H2O + phosphatidylinositol-3,4,5-trisphosphate -> phosphatidylinositol-4,5-bisphosphate + Pi  (nucleus)
   Genes: PTEN
   KEGG R04513; MetaNetX MNXR102661

70. MAR08816
   ATP + phosphatidylinositol-4,5-bisphosphate -> ADP + H+ + phosphatidylinositol-3,4,5-trisphosphate  (nucleus)
   Genes: PIK3CB or PIK3CG or PIK3CA or PIK3CD
   KEGG R04545; MetaNetX MNXR102714

71. MAR08808
   H2O + phosphatidylinositol-3,4,5-trisphosphate -> 1-phosphatidyl-1D-myo-inositol-3,4-bisphosphate + Pi  (nucleus)
   Genes: INPPL1 or INPP5D
   KEGG R09827; MetaNetX MNXR102678

72. MAR08809
   1-phosphatidyl-1D-myo-inositol-3,4-bisphosphate + H2O -> 1-phosphatidyl-1D-myo-inositol-4-phosphate + Pi  (nucleus)
   Genes: MTM1
   KEGG R06875; MetaNetX MNXR102681

73. MAR08819
   1-phosphatidyl-1D-myo-inositol-4-phosphate + ATP -> 1-phosphatidyl-1D-myo-inositol-3,4-bisphosphate + ADP + H+  (nucleus)
   Genes: (PIK3C2A and PIK3C2B) or PIK3C2G
   KEGG R05795; MetaNetX MNXR102746

74. MAR08810
   1-phosphatidyl-1D-myo-inositol-3,4-bisphosphate + H2O -> 1-phosphatidyl-1D-myo-inositol-3-phosphate + Pi  (nucleus)
   Genes: INPP4A or INPP4B
   KEGG R07299; MetaNetX MNXR102683

75. MAR08812
   1-phosphatidyl-1D-myo-inositol-3-phosphate + H2O -> PI pool + Pi  (nucleus)
   Genes: MTM1
   KEGG R03363; MetaNetX MNXR102704

76. MAR08829
   ATP + PI pool -> 1-phosphatidyl-1D-myo-inositol-3-phosphate + ADP + H+  (nucleus)
   Genes: PIK3C3
   KEGG R03362; MetaNetX MNXR102823

77. MAR08814
   1-phosphatidyl-1D-myo-inositol-3-phosphate + ATP -> 1-phosphatidyl-1D-myo-inositol-3,4-bisphosphate + ADP + H+  (nucleus)
   Genes: PIP5K1B or PIP5K1A or PIP5KL1 or PIP5K1C
   MetaNetX MNXR102706

78. MAR08811
   1-phosphatidyl-1D-myo-inositol-3,4-bisphosphate + ATP -> ADP + H+ + phosphatidylinositol-3,4,5-trisphosphate  (nucleus)
   Genes: PIP5K1B or PIP5K1A or PIP5KL1 or PIP5K1C
   MetaNetX MNXR102684

79. MAR08830
   ATP + PI pool -> 1-phosphatidyl-1D-myo-inositol-4-phosphate + ADP + H+  (nucleus)
   Genes: PI4K2B or PI4KB or PI4K2A or PI4KA
   KEGG R03361; MetaNetX MNXR102825

80. MAR08820
   1-phosphatidyl-1D-myo-inositol-4-phosphate + H2O -> PI pool + Pi  (nucleus)
   KEGG R03361; MetaNetX MNXR102763 Closed in the default model.

81. MAR08831
   ATP + PI pool -> 1-phosphatidyl-1D-myo-inositol-5-phosphate + ADP + H+  (nucleus)
   Genes: PIP5K1B or PIP5K1A or PIP5KL1 or PIP5K1C
   MetaNetX MNXR102844

82. MAR08826
   1-phosphatidyl-1D-myo-inositol-5-phosphate + ATP -> ADP + H+ + phosphatidylinositol-4,5-bisphosphate  (nucleus)
   Genes: PIP4K2A or PIP4K2C or PIP4K2B
   KEGG R05803; MetaNetX MNXR102818

83. MAR08817
   H2O + phosphatidylinositol-4,5-bisphosphate -> 1-phosphatidyl-1D-myo-inositol-4-phosphate + Pi  (nucleus)
   Genes: SYNJ2 or OCRL or INPP5E or SYNJ1 or INPP5B
   KEGG R04404; MetaNetX MNXR102718 Closed in the default model.

84. MAR08821
   1-phosphatidyl-1D-myo-inositol-4-phosphate + ATP -> ADP + H+ + phosphatidylinositol-4,5-bisphosphate  (nucleus)
   Genes: PIP5K1B or PIP5K1A or PIP5KL1 or PIP5K1C
   KEGG R03469; MetaNetX MNXR102765

85. MAR08818, EC 3.1.4.11
   H2O + phosphatidylinositol-4,5-bisphosphate -> D-myo-inositol-1,4,5-trisphosphate + H+ + 1,2-diacylglycerol-LD-PI pool  (nucleus)
   Genes: PLCB4 or PLCD4 or PLCG1 or PLCB2 or PLCE1 or PLCZ1 or PLCB3 or PLCD3 or PLCB1 or PLCD1 or PLCG2
   KEGG R03435; MetaNetX MNXR102727

86. MAR08823, EC 3.1.4.11
   1-phosphatidyl-1D-myo-inositol-4-phosphate + H2O -> 1D-myo-inositol-1,4-bisphosphate + H+ + 1,2-diacylglycerol-LD-PI pool  (nucleus)
   Genes: PLCB1
   MetaNetX MNXR102790

87. MAR08833, EC 3.1.4.11
   H2O + PI pool -> H+ + inositol-1-phosphate + 1,2-diacylglycerol-LD-PI pool  (nucleus)
   Genes: PLCB1
   MetaNetX MNXR102851